Organism: Mus musculus
Category: Metabolic
Propagated by homology from PW016901

## Description
A triglyceride (TG, triacylglycerol, TAG, or triacylglyceride) is an ester derived from glycerol and three fatty acids. Triglycerides are the main constituents of body fat in humans and other animals, as well as vegetable fat. They are also present in the blood to enable the bidirectional transference of adipose fat and blood glucose from the liver, and are a major component of human skin oils. (Wikipedia) De novo biosynthesis of triglycerides is also known as the phosphatidic acid pathway, and it is mainly associated with the liver and adipose tissue. All membrane-localized enzymes are coloured dark green in the image. First, dihydroxyacetone phosphate (or glycerone phosphate) from glycolysis is used by the cytosolic enzyme glycerol-3-phosphate dehydrogenase [NAD(+)] to synthesize sn-glycerol 3-phosphate. Second, the mitochondrial outer membrane enzyme glycerol-3-phosphate acyltransferase esterifies an acyl-group to the sn-1 position of sn-glycerol 3-phosphate to form 1-acyl-sn-glycerol 3-phosphate (lysophosphatidic acid or LPA). The next three steps are localized to the endoplasmic reticulum membrane. The enzyme 1-acyl-sn-glycerol-3-phosphate acyltransferase converts LPA into phosphatidic acid (1,2-diacyl-sn-glycerol 3-phosphate) by esterifying an acyl-group to the sn-2 position of the glycerol backbone. Next, magnesium-dependent phosphatidate phosphatase catalyzes the conversion of phosphatidic acid into diacylglycerol. Last, the enzyme diacylglycerol O-acyltransferase synthesizes triacylglycerol from diacylglycerol and a fatty acyl-CoA.

## Proteins
Glycerol-3-phosphate dehydrogenase [NAD(+)], cytoplasmic (Gpd1, P13707)

## Metabolites
Coenzyme A; DG(16:0/14:0/0:0); Dihydroxyacetone phosphate; Glycerol 3-phosphate; Hydrogen Ion; LysoPA(16:0/0:0); NAD; NADH; Oleoyl-CoA; PA(16:0/14:0); Phosphate; Tetradecanoyl-CoA ; TG(16:0/14:0/18:1(9Z))[iso6]; Water

## Reactions among these elements
1. Dihydroxyacetone phosphate + NADH => Glycerol 3-phosphate + NAD; enzyme: Glycerol-3-phosphate dehydrogenase [NAD(+)], cytoplasmic (Gpd1)
2. LysoPA(16:0/0:0) + Tetradecanoyl-CoA  => Coenzyme A + PA(16:0/14:0); enzyme: 1-Acyl-sn-glycerol-3-phosphate acyltransferase
3. PA(16:0/14:0) + Water => DG(16:0/14:0/0:0) + Phosphate; enzyme: Phosphatidate phosphatase
4. DG(16:0/14:0/0:0) + Oleoyl-CoA => TG(16:0/14:0/18:1(9Z))[iso6] + Coenzyme A; enzyme: Diacylglycerol O-acyltransferase

Pathway: De Novo Triacylglycerol Biosynthesis TG(16:0/14:0/18:1(9Z)) (PW133443)